AGORA2 Cronobacter sakazakii 701: Glycerophospholipid metabolism (part 1 of 2)
Organism: Cronobacter sakazakii 701
201 reactions and 46 genes.

- 2-Acyl-1-(1-Alkenyl)-Sn-Glycero-3-Phosphate + H2O ⇌ 1-Alkenyl-2-acylglycerol + 2 H+ + phosphate in the cytosol. 2-Acyl-1-(1-alkenyl)-sn-glycero-3-phosphate hydrolase, encoded by otsB [WP_007850904.1].
- 14-methyl-hexa-decanoyl-ACP + CoA ⇌ acyl carrier protein + fa12coa,Anteiso-C17:0 CoA Anteisoheptadecanoyl-CoA in the cytosol. 14-methyl-hexa-decanoyl-ACP[acyl-carrier-protein] transferase (EC 2.3.1.180), encoded by WP_004385194.1 or BN129_RS08295. MetaNetX MNXR53361.
- 2-methylbutanoyl-CoA(4-) + acyl carrier protein ⇌ 2-methylbutanoyl-ACP,2-methylbutyryl-ACP + CoA in the cytosol. 2-methylbutanoyl-CoA[acyl-carrier-protein] transferase (EC 2.3.1.180), encoded by BN129_RS08295 or WP_004385194.1. MetaNetX MNXR53357.
- 12-methyl-tetra-decanoyl-ACP + CoA ⇌ acyl carrier protein + fa4coa,Anteiso-C15:0 CoA Anteisopentadecanoyl-CoA in the cytosol. 12-methyl-tetra-decanoyl-ACP[acyl-carrier-protein] transferase (EC 2.3.1.180), encoded by WP_004385194.1 or BN129_RS08295. MetaNetX MNXR53360.
- acyl carrier protein + isobutyryl-CoA(4-) ⇌ 2-methylpropionyl-ACP,isobutyryl-ACP + CoA in the cytosol. 2-methylpropionyl-CoA[acyl-carrier-protein] transferase (EC 2.3.1.180), encoded by BN129_RS08295 or WP_004385194.1. MetaNetX MNXR53359.
- 14-methyl-pentadecanoyl-ACP + CoA ⇌ acyl carrier protein + fa6coa,Iso-C16:0 CoA Isohexadecanoyl-CoA in the cytosol. 14-methyl-pentadecanoyl-ACP[acyl-carrier-protein] transferase (EC 2.3.1.180), encoded by BN129_RS08295 or WP_004385194.1. MetaNetX MNXR53365.
- 15-methyl-hexa-decanoyl-ACP + CoA ⇌ acyl carrier protein + fa11coa, Iso-C17:0 CoA Isoheptadecanoyl-CoA in the cytosol. 15-methyl-hexa-decanoyl-ACP[acyl-carrier-protein] transferase (EC 2.3.1.180), encoded by WP_004385194.1 or BN129_RS08295. MetaNetX MNXR53363.
- 13-methyl-tetra-decanoyl-ACP + CoA ⇌ acyl carrier protein + fa3coa,Iso-C15:0 CoA Isopentadecanoyl-CoA in the cytosol. 13-methyl-tetra-decanoyl-ACP[acyl-carrier-protein] transferase (EC 2.3.1.180), encoded by WP_004385194.1 or BN129_RS08295. MetaNetX MNXR53362.
- 12-methyl-tridecanoyl-ACP + CoA ⇌ acyl carrier protein + fa1coa,Iso-C14:0 CoA Isotetradecanoyl-CoA in the cytosol. 12-methyl-tridecanoyl-ACP[acyl-carrier-protein] transferase (EC 2.3.1.180), encoded by BN129_RS08295 or WP_004385194.1. MetaNetX MNXR53364.
- acyl carrier protein + Isovaleryl-CoA ⇌ 3-methylbutanoyl-ACP,isovaleryl-ACP + CoA in the cytosol. 3-methylbutanoyl-CoA[acyl-carrier-protein] transferase (EC 2.3.1.180), encoded by WP_004385194.1 or BN129_RS08295. MetaNetX MNXR53358.
- CoA + Palmitoyl-ACP (n-C16:0ACP) ⇌ acyl carrier protein + Palmitoyl-CoA (n-C16:0CoA) in the cytosol. hexadecanoyl-ACP[acyl-carrier-protein] transferase (EC 2.3.1.180), encoded by BN129_RS08295 or WP_004385194.1. MetaNetX MNXR78083.
- CoA + Octadecanoyl-ACP (n-C18:0ACP) ⇌ acyl carrier protein + Stearoyl-CoA (n-C18:0CoA) in the cytosol. stearyl-ACP[acyl-carrier-protein] transferase (EC 2.3.1.180), encoded by BN129_RS08295 or WP_004385194.1. MetaNetX MNXR53368.
- CoA + Myristoyl-ACP (n-C14:0ACP) ⇌ acyl carrier protein + Tetradecanoyl-CoA (n-C14:0CoA) in the cytosol. tetradecanoyl-ACP[acyl-carrier-protein] transferase (EC 2.3.1.180), encoded by WP_004385194.1 or BN129_RS08295. MetaNetX MNXR53366.
- 1-tetradecanoyl-sn-glycerol 3-phosphate + Tetradecanoyl-CoA (n-C14:0CoA) → CoA + 1,2-ditetradecanoyl-sn-glycerol 3-phosphate in the cytosol. myristoyl-1-acylglycerol-3-phosphate O-acyltransferase (EC 2.3.1.51), encoded by WP_007852015.1 or BN129_RS17005. MetaNetX MNXR94333.
- CTP + H+ + 1,2-ditetradecanoyl-sn-glycerol 3-phosphate → CDP-1,2-ditetradecanoylglycerol + Diphosphate in the cytosol. CDP-diacylglycerol synthetase (n-C14:0) (EC 2.7.7.41), encoded by BN129_RS02675 or cdsA [WP_004386133.1]. MetaNetX MNXR82152.
- CDP-1,2-ditetradecanoylglycerol + H2O → CMP + 2 H+ + 1,2-ditetradecanoyl-sn-glycerol 3-phosphate in the cytosol. CDP-Diacylglycerol pyrophostatase (n-C14:0) (EC 3.6.1.26), encoded by BN129_RS20080 or WP_004388502.1. MetaNetX MNXR81884.
- CDP-1,2-ditetradecanoylglycerol + Glycerol 3-phosphate → CMP + H+ + Phosphatidylglycerophosphate (ditetradecanoyl, n-C14:0) in the cytosol. Phosphatidylglycerol synthase (n-C14:0) (EC 2.7.8.5), encoded by pgsA [WP_004387984.1] or BN129_RS13160. MetaNetX MNXR69693.
- H2O + Phosphatidylglycerophosphate (ditetradecanoyl, n-C14:0) → Phosphatidylglycerol (ditetradecanoyl, n-C14:0) + phosphate in the cytosol. phosphatidylglycerol phosphate phosphatase (n-C14:0) (EC 3.1.3.27), encoded by (BN129_RS04235 or pgpA [WP_004387751.1]) or (BN129_RS11775 or pgpB [WP_004387673.1]). MetaNetX MNXR94243.
- 2 Phosphatidylglycerol (ditetradecanoyl, n-C14:0) ⇌ cardiolipin (tetratetradecanoyl, n-C14:0) + Glycerol in the cytosol. myristoyl-cardiolipin synthase (EC 2.7.8.-), encoded by BN129_RS11960. MetaNetX MNXR94338.
- 2 Phosphatidylglycerol (dihexadecanoyl, n-C16:0) ⇌ cardiolipin (tetrahexadecanoyl, n-C16:0) + Glycerol in the cytosol. palmitoyl-cardiolipin synthase (EC 2.7.8.-), encoded by BN129_RS11960. MetaNetX MNXR80553.
- 2 Phosphatidylglycerol (dioctadecanoyl, n-C18:0) ⇌ cardiolipin (tetraoctadecanoyl, n-C18:0) + Glycerol in the cytosol. stearoyl-cardiolipin synthase (EC 2.7.8.-), encoded by BN129_RS11960. MetaNetX MNXR80555.
- 2 Phosphatidylglycerol (12-methyl-tetradecanoyl, anteiso-C15) ⇌ cardiolipin (12-methyl-tetradecanoyl, anteiso-C15) + Glycerol in the cytosol. anteisopentadecanoyl-cardiolipin synthase (EC 2.7.8.-), encoded by BN129_RS11960. MetaNetX MNXR80560.
- 2 Phosphatidylglycerol (14-methyl-hexadecanoyl, anteiso-C17) ⇌ cardiolipin (14-methyl-hexadecanoyl, anteiso-C17) + Glycerol in the cytosol. anteisoheptadecanoyl-cardiolipin synthase (EC 2.7.8.-), encoded by BN129_RS11960. MetaNetX MNXR80557.
- 2 Phosphatidylglycerol (12-methyltridecanoyl, iso-C14) ⇌ cardiolipin (12-methyl-tridecanoyl, iso-C14) + Glycerol in the cytosol. isotetradecanoyl-cardiolipin synthase (EC 2.7.8.-), encoded by BN129_RS11960. MetaNetX MNXR80558.
- 2 Phosphatidylglycerol (13-methyltetradecanoyl, iso-C15) ⇌ cardiolipin (13-methyl-tetradecanoyl, iso-C15) + Glycerol in the cytosol. isopentadecanoyl-cardiolipin synthase (EC 2.7.8.-), encoded by BN129_RS11960. MetaNetX MNXR80559.
- 2 Phosphatidylglycerol (14-methylpentadecanoyl, iso-C16) ⇌ cardiolipin (14-methyl-pentadecanoyl, iso-C16) + Glycerol in the cytosol. isohexadecanoyl-cardiolipin synthase (EC 2.7.8.-), encoded by BN129_RS11960. MetaNetX MNXR80561.
- 2 Phosphatidylglycerol (15-methyl-hexadecanoyl, iso-C17) ⇌ cardiolipin (15-methyl-hexadecanoyl, iso-C17) + Glycerol in the cytosol. isoheptadecanoyl-cardiolipin synthase (EC 2.7.8.-), encoded by BN129_RS11960. MetaNetX MNXR80556.
- Glycerol + NAD+ → glycerone + H+ + NADH in the cytosol. Glycerol dehydrogenase (EC 1.1.1.6), encoded by BN129_RS15580 or BN129_RS15580. MetaNetX MNXR69172.
- ATP + Glycerol → ADP + Glycerol 3-phosphate + H+ in the cytosol. Glycerol Kinase (EC 2.7.1.30), no gene assigned. Rhea 21647; KEGG R00847; MetaNetX MNXR100348.
- Dodecanoyl-ACP (n-C12:0ACP) + Glycerol 3-phosphate → 1-acyl-sn-glycerol 3-phosphate(2-) + acyl carrier protein in the cytosol. glycerol-3-phosphate acyltransferase (C12:0) (EC 2.3.1.15), encoded by plsY [WP_004385594.1] or (BN129_RS17130 and unknown gene). MetaNetX MNXR55513.
- 1-acyl-sn-glycerol 3-phosphate(2-) + Dodecanoyl-ACP (n-C12:0ACP) → acyl carrier protein + 1,2-didodecanoyl-sn-glycerol 3-phosphate in the cytosol. 1-tetradecanoyl-sn-glycerol 3-phosphate O-acyltransferase (n-C12:0) (EC 2.3.1.51), encoded by WP_007852015.1 or BN129_RS17005. MetaNetX MNXR68311.
- CTP + H+ + 1,2-didodecanoyl-sn-glycerol 3-phosphate → CDP-1,2-didodecanoylglycerol + Diphosphate in the cytosol. CDP-diacylglycerol synthetase (n-C12:0) (EC 2.7.7.41), encoded by cdsA [WP_004386133.1] or BN129_RS02675. MetaNetX MNXR68647.
- CDP-1,2-didodecanoylglycerol + H2O → CMP + 2 H+ + 1,2-didodecanoyl-sn-glycerol 3-phosphate in the cytosol. CDP-Diacylglycerol pyrophostatase (n-C12:0) (EC 3.6.1.26), encoded by WP_004388502.1 or BN129_RS20080. MetaNetX MNXR68488.
- CDP-1,2-didodecanoylglycerol + Glycerol 3-phosphate → CMP + H+ + Phosphatidylglycerophosphate (didodecanoyl, n-C12:0) in the cytosol. Phosphatidylglycerol synthase (n-C12:0) (EC 2.7.8.5), encoded by BN129_RS13160 or pgsA [WP_004387984.1]. MetaNetX MNXR69692.
- H2O + Phosphatidylglycerophosphate (didodecanoyl, n-C12:0) → Phosphatidylglycerol (didodecanoyl, n-C12:0) + phosphate in the cytosol. phosphatidylglycerol phosphate phosphatase (n-C14:0) (EC 3.1.3.27), encoded by (pgpA [WP_004387751.1] or BN129_RS04235) or (BN129_RS11775 or pgpB [WP_004387673.1]). MetaNetX MNXR69680.
- CDP-1,2-didodecanoylglycerol + L-serine → CMP + H+ + phosphatidylserine (didodecanoyl, n-C12:0) in the cytosol. Phosphatidylserine syntase (n-C12:0) (EC 2.7.8.8), encoded by BN129_RS16285. MetaNetX MNXR69812.
- H+ + phosphatidylserine (didodecanoyl, n-C12:0) → CO2 + phosphatidylethanolamine (didodecanoyl, n-C12:0) in the cytosol. Phosphatidylserine decarboxylase (n-C12:0) (EC 4.1.1.65), encoded by BN129_RS18055 or WP_004385282.1. MetaNetX MNXR84034.
- 1-acyl-sn-glycerol 3-phosphate(2-) + H2O → laurate + Glycerol 3-phosphate + H+ in the cytosol. Lysophospholipase L1 (2-acylglycerophosphotidate, n-C12:0) (EC 3.1.1.5), encoded by BN129_RS22575 or pldB [WP_004388406.1]. MetaNetX MNXR3269.
- Glycerol 3-phosphate + Myristoyl-ACP (n-C14:0ACP) → 1-tetradecanoyl-sn-glycerol 3-phosphate + acyl carrier protein in the cytosol. glycerol-3-phosphate acyltransferase (C14:0) (EC 2.3.1.15), encoded by plsY [WP_004385594.1] or (unknown gene and BN129_RS17130). MetaNetX MNXR69065.
- 1-tetradecanoyl-sn-glycerol 3-phosphate + Myristoyl-ACP (n-C14:0ACP) → acyl carrier protein + 1,2-ditetradecanoyl-sn-glycerol 3-phosphate in the cytosol. 1-tetradecanoyl-sn-glycerol 3-phosphate O-acyltransferase (n-C14:0) (EC 2.3.1.51), encoded by WP_007852015.1 or BN129_RS17005. MetaNetX MNXR81582.
- 1-tetradecanoyl-sn-glycerol 3-phosphate + H2O → Glycerol 3-phosphate + H+ + tetradecanoate (n-C14:0) in the cytosol. Lysophospholipase L1 (2-acylglycerophosphotidate, n-C14:0) (EC 3.1.1.5), encoded by BN129_RS22575 or pldB [WP_004388406.1]. MetaNetX MNXR3270.
- Glycerol 3-phosphate + cis-tetradec-7-enoyl-[acyl-carrier protein] (n-C14:1) → 1-tetradec-7-enoyl-sn-glycerol 3-phosphate + acyl carrier protein in the cytosol. glycerol-3-phosphate acyltransferase (C14:1) (EC 2.3.1.15), encoded by plsY [WP_004385594.1] or (BN129_RS17130 and unknown gene). MetaNetX MNXR69066.
- 1-tetradec-7-enoyl-sn-glycerol 3-phosphate + cis-tetradec-7-enoyl-[acyl-carrier protein] (n-C14:1) → acyl carrier protein + 1,2-ditetradec-7-enoyl-sn-glycerol 3-phosphate in the cytosol. 1-tetradec-7-enoyl-sn-glycerol 3-phosphate O-acyltransferase (n-C14:1) (EC 2.3.1.51), encoded by BN129_RS17005 or WP_007852015.1. MetaNetX MNXR68313.
- CTP + H+ + 1,2-ditetradec-7-enoyl-sn-glycerol 3-phosphate → CDP-1,2-ditetradec-7-enoylglycerol + Diphosphate in the cytosol. CDP-diacylglycerol synthetase (n-C14:1) (EC 2.7.7.41), encoded by cdsA [WP_004386133.1] or BN129_RS02675. MetaNetX MNXR68649.
- CDP-1,2-ditetradec-7-enoylglycerol + H2O → CMP + 2 H+ + 1,2-ditetradec-7-enoyl-sn-glycerol 3-phosphate in the cytosol. CDP-Diacylglycerol pyrophostatase (n-C14:1) (EC 3.6.1.26), encoded by BN129_RS20080 or WP_004388502.1. MetaNetX MNXR68490.
- CDP-1,2-ditetradec-7-enoylglycerol + Glycerol 3-phosphate → CMP + H+ + Phosphatidylglycerophosphate (ditetradec-7-enoyl, n-C14:1) in the cytosol. Phosphatidylglycerol synthase (n-C14:1) (EC 2.7.8.5), encoded by pgsA [WP_004387984.1] or BN129_RS13160. MetaNetX MNXR69694.
- H2O + Phosphatidylglycerophosphate (ditetradec-7-enoyl, n-C14:1) → Phosphatidylglycerol (ditetradec-7-enoyl, n-C14:1) + phosphate in the cytosol. phosphatidylglycerol phosphate phosphatase (n-C14:1) (EC 3.1.3.27), encoded by (pgpA [WP_004387751.1] or BN129_RS04235) or (BN129_RS11775 or pgpB [WP_004387673.1]). MetaNetX MNXR94244.
- CDP-1,2-ditetradec-7-enoylglycerol + L-serine → CMP + H+ + phosphatidylserine (ditetradec-7-enoyl, n-C14:1) in the cytosol. Phosphatidylserine syntase (n-C14:1) (EC 2.7.8.8), encoded by BN129_RS16285. MetaNetX MNXR69814.
- H+ + phosphatidylserine (ditetradec-7-enoyl, n-C14:1) → CO2 + phosphatidylethanolamine (ditetradec-7-enoyl, n-C14:1) in the cytosol. Phosphatidylserine decarboxylase (n-C14:1) (EC 4.1.1.65), encoded by BN129_RS18055 or WP_004385282.1. MetaNetX MNXR94266.
- 1-tetradec-7-enoyl-sn-glycerol 3-phosphate + H2O → Glycerol 3-phosphate + H+ + tetradecenoate (n-C14:1) in the cytosol. Lysophospholipase L1 (2-acylglycerophosphotidate, n-C14:1) (EC 3.1.1.5), encoded by pldB [WP_004388406.1] or BN129_RS22575. MetaNetX MNXR69333.
- Glycerol 3-phosphate + Palmitoyl-ACP (n-C16:0ACP) → 1-hexadecanoyl-sn-glycerol 3-phosphate + acyl carrier protein in the cytosol. glycerol-3-phosphate acyltransferase (C16:0) (EC 2.3.1.15), encoded by plsY [WP_004385594.1] or (BN129_RS17130 and unknown gene). MetaNetX MNXR69067.
- 1-hexadecanoyl-sn-glycerol 3-phosphate + Palmitoyl-CoA (n-C16:0CoA) → CoA + 1,2-dihexadecanoyl-sn-glycerol 3-phosphate in the cytosol. palmitoyl-1-acylglycerol-3-phosphate O-acyltransferase (EC 2.3.1.51), encoded by BN129_RS17005 or WP_007852015.1. MetaNetX MNXR94332.
- CTP + H+ + 1,2-dihexadecanoyl-sn-glycerol 3-phosphate → CDP-1,2-dihexadecanoylglycerol + Diphosphate in the cytosol. CDP-diacylglycerol synthetase (n-C16:0) (EC 2.7.7.41), encoded by cdsA [WP_004386133.1] or BN129_RS02675. MetaNetX MNXR82153.
- CDP-1,2-dihexadecanoylglycerol + H2O → CMP + 2 H+ + 1,2-dihexadecanoyl-sn-glycerol 3-phosphate in the cytosol. CDP-Diacylglycerol pyrophostatase (n-C16:0) (EC 3.6.1.26), encoded by BN129_RS20080 or WP_004388502.1. MetaNetX MNXR81885.
- CDP-1,2-dihexadecanoylglycerol + Glycerol 3-phosphate → CMP + H+ + Phosphatidylglycerophosphate (dihexadecanoyl, n-C16:0) in the cytosol. Phosphatidylglycerol synthase (n-C16:0) (EC 2.7.8.5), encoded by pgsA [WP_004387984.1] or BN129_RS13160. MetaNetX MNXR69695.
- H2O + Phosphatidylglycerophosphate (dihexadecanoyl, n-C16:0) → Phosphatidylglycerol (dihexadecanoyl, n-C16:0) + phosphate in the cytosol. phosphatidylglycerol phosphate phosphatase (n-C16:0) (EC 3.1.3.27), encoded by (pgpA [WP_004387751.1] or BN129_RS04235) or (BN129_RS11775 or pgpB [WP_004387673.1]). MetaNetX MNXR69683.
- CDP-1,2-dihexadecanoylglycerol + L-serine → CMP + H+ + phosphatidylserine (dihexadecanoyl, n-C16:0) in the cytosol. Phosphatidylserine syntase (n-C16:0) (EC 2.7.8.8), encoded by BN129_RS16285. MetaNetX MNXR69815.
- H+ + phosphatidylserine (dihexadecanoyl, n-C16:0) → CO2 + phosphatidylethanolamine (dihexadecanoyl, n-C16:0) in the cytosol. Phosphatidylserine decarboxylase (n-C16:0) (EC 4.1.1.65), encoded by WP_004385282.1 or BN129_RS18055. MetaNetX MNXR69804.
- 1-hexadecanoyl-sn-glycerol 3-phosphate + Palmitoyl-ACP (n-C16:0ACP) → acyl carrier protein + 1,2-dihexadecanoyl-sn-glycerol 3-phosphate in the cytosol. 1-hexadecanoyl-sn-glycerol 3-phosphate O-acyltransferase (n-C16:0) (EC 2.3.1.51), encoded by BN129_RS17005 or WP_007852015.1. MetaNetX MNXR81583.
- 1-hexadecanoyl-sn-glycerol 3-phosphate + H2O → Glycerol 3-phosphate + H+ + Hexadecanoate (n-C16:0) in the cytosol. Lysophospholipase L1 (2-acylglycerophosphotidate, n-C16:0) (EC 3.1.1.5), encoded by BN129_RS22575 or pldB [WP_004388406.1]. MetaNetX MNXR69334.
- Glycerol 3-phosphate + cis-hexadec-9-enoyl-[acyl-carrier protein] (n-C16:1) → 1-hexadec-9-enoyl-sn-glycerol 3-phosphate + acyl carrier protein in the cytosol. glycerol-3-phosphate acyltransferase (C16:1) (EC 2.3.1.15), encoded by plsY [WP_004385594.1] or (unknown gene and BN129_RS17130). MetaNetX MNXR82925.
- 1-hexadec-9-enoyl-sn-glycerol 3-phosphate + cis-hexadec-9-enoyl-[acyl-carrier protein] (n-C16:1) → acyl carrier protein + 1,2-dihexadec-9-enoyl-sn-glycerol 3-phosphate in the cytosol. 1-hexadec-7-enoyl-sn-glycerol 3-phosphate O-acyltransferase (n-C16:1) (EC 2.3.1.51), encoded by WP_007852015.1 or BN129_RS17005. MetaNetX MNXR81585.
- CTP + H+ + 1,2-dihexadec-9-enoyl-sn-glycerol 3-phosphate → CDP-1,2-dihexadec-9-enoylglycerol + Diphosphate in the cytosol. CDP-diacylglycerol synthetase (n-C16:1) (EC 2.7.7.41), encoded by BN129_RS02675 or cdsA [WP_004386133.1]. MetaNetX MNXR68652.
- CDP-1,2-dihexadec-9-enoylglycerol + H2O → CMP + 2 H+ + 1,2-dihexadec-9-enoyl-sn-glycerol 3-phosphate in the cytosol. CDP-Diacylglycerol pyrophostatase (n-C16:1) (EC 3.6.1.26), encoded by BN129_RS20080 or WP_004388502.1. MetaNetX MNXR68493.
- CDP-1,2-dihexadec-9-enoylglycerol + Glycerol 3-phosphate → CMP + H+ + Phosphatidylglycerophosphate (dihexadec-9-enoyl, n-C16:1) in the cytosol. Phosphatidylglycerol synthase (n-C16:1) (EC 2.7.8.5), encoded by BN129_RS13160 or pgsA [WP_004387984.1]. MetaNetX MNXR69697.
- H2O + Phosphatidylglycerophosphate (dihexadec-9-enoyl, n-C16:1) → Phosphatidylglycerol (dihexadec-9-enoyl, n-C16:1) + phosphate in the cytosol. phosphatidylglycerol phosphate phosphatase (n-C16:1) (EC 3.1.3.27), encoded by (pgpA [WP_004387751.1] or BN129_RS04235) or (pgpB [WP_004387673.1] or BN129_RS11775). MetaNetX MNXR69685.
- CDP-1,2-dihexadec-9-enoylglycerol + L-serine → CMP + H+ + phosphatidylserine (dihexadec-9-enoyl, n-C16:1) in the cytosol. Phosphatidylserine syntase (n-C16:1) (EC 2.7.8.8), encoded by BN129_RS16285. MetaNetX MNXR69816.
- H+ + phosphatidylserine (dihexadec-9-enoyl, n-C16:1) → CO2 + phosphatidylethanolamine (dihexadec-9enoyl, n-C16:1) in the cytosol. Phosphatidylserine decarboxylase (n-C16:1) (EC 4.1.1.65), encoded by WP_004385282.1 or BN129_RS18055. MetaNetX MNXR84036.
- 1-hexadec-9-enoyl-sn-glycerol 3-phosphate + H2O → Glycerol 3-phosphate + H+ + Hexadecenoate (n-C16:1) in the cytosol. Lysophospholipase L1 (2-acylglycerophosphotidate, n-C16:1) (EC 3.1.1.5), encoded by BN129_RS22575 or pldB [WP_004388406.1]. MetaNetX MNXR80380.
- Glycerol 3-phosphate + Octadecanoyl-ACP (n-C18:0ACP) → 1-octadecanoyl-sn-glycerol 3-phosphate + acyl carrier protein in the cytosol. glycerol-3-phosphate acyltransferase (C18:0) (EC 2.3.1.15), encoded by plsY [WP_004385594.1] or (unknown gene and BN129_RS17130). MetaNetX MNXR82926.
- 1-octadecanoyl-sn-glycerol 3-phosphate + Stearoyl-CoA (n-C18:0CoA) → CoA + 1,2-dioctadecanoyl-sn-glycerol 3-phosphate in the cytosol. stearoyl-1-acylglycerol-3-phosphate O-acyltransferase (EC 2.3.1.51), encoded by WP_007852015.1 or BN129_RS17005. MetaNetX MNXR94334.
- CTP + H+ + 1,2-dioctadecanoyl-sn-glycerol 3-phosphate → CDP-1,2-dioctadecanoylglycerol + Diphosphate in the cytosol. CDP-diacylglycerol synthetase (n-C18:0) (EC 2.7.7.41), encoded by BN129_RS02675 or cdsA [WP_004386133.1]. MetaNetX MNXR82154.
- CDP-1,2-dioctadecanoylglycerol + H2O → CMP + 2 H+ + 1,2-dioctadecanoyl-sn-glycerol 3-phosphate in the cytosol. CDP-Diacylglycerol pyrophostatase (n-C18:0) (EC 3.6.1.26), encoded by WP_004388502.1 or BN129_RS20080. MetaNetX MNXR81886.
- CDP-1,2-dioctadecanoylglycerol + Glycerol 3-phosphate → CMP + H+ + Phosphatidylglycerophosphate (dioctadecanoyl, n-C18:0) in the cytosol. Phosphatidylglycerol synthase (n-C18:0) (EC 2.7.8.5), encoded by pgsA [WP_004387984.1] or BN129_RS13160. MetaNetX MNXR69698.
- H2O + Phosphatidylglycerophosphate (dioctadecanoyl, n-C18:0) → Phosphatidylglycerol (dioctadecanoyl, n-C18:0) + phosphate in the cytosol. phosphatidylglycerol phosphate phosphatase (n-C18:0) (EC 3.1.3.27), encoded by (BN129_RS04235 or pgpA [WP_004387751.1]) or (BN129_RS11775 or pgpB [WP_004387673.1]). MetaNetX MNXR69686.
- CDP-1,2-dioctadecanoylglycerol + L-serine → CMP + H+ + phosphatidylserine (dioctadecanoyl, n-C18:0) in the cytosol. Phosphatidylserine syntase (n-C18:0) (EC 2.7.8.8), encoded by BN129_RS16285. MetaNetX MNXR69817.
- H+ + phosphatidylserine (dioctadecanoyl, n-C18:0) → CO2 + phosphatidylethanolamine (dioctadecanoyl, n-C18:0) in the cytosol. Phosphatidylserine decarboxylase (n-C18:0) (EC 4.1.1.65), encoded by BN129_RS18055 or WP_004385282.1. MetaNetX MNXR69806.
- 1-octadecanoyl-sn-glycerol 3-phosphate + Octadecanoyl-ACP (n-C18:0ACP) → acyl carrier protein + 1,2-dioctadecanoyl-sn-glycerol 3-phosphate in the cytosol. 1-octadecanoyl-sn-glycerol 3-phosphate O-acyltransferase (n-C18:0) (EC 2.3.1.51), encoded by BN129_RS17005 or WP_007852015.1. MetaNetX MNXR81586.
- 1-octadecanoyl-sn-glycerol 3-phosphate + H2O → Glycerol 3-phosphate + H+ + octadecanoate (n-C18:0) in the cytosol. Lysophospholipase L1 (2-acylglycerophosphotidate, n-C18:0) (EC 3.1.1.5), encoded by pldB [WP_004388406.1] or BN129_RS22575. MetaNetX MNXR69336.
- Glycerol 3-phosphate + cis-octadec-11-enoyl-[acyl-carrier protein] (n-C18:1) → 1-octadec-11-enoyl-sn-glycerol 3-phosphate + acyl carrier protein in the cytosol. glycerol-3-phosphate acyltransferase (C18:1) (EC 2.3.1.15), encoded by plsY [WP_004385594.1] or (unknown gene and BN129_RS17130). MetaNetX MNXR82928.
- 1-octadec-11-enoyl-sn-glycerol 3-phosphate + cis-octadec-11-enoyl-[acyl-carrier protein] (n-C18:1) → acyl carrier protein + 1,2-dioctadec-11-enoyl-sn-glycerol 3-phosphate in the cytosol. 1-octadec-7-enoyl-sn-glycerol 3-phosphate O-acyltransferase (n-C18:1) (EC 2.3.1.51), encoded by BN129_RS17005 or WP_007852015.1. MetaNetX MNXR81588.
- CTP + H+ + 1,2-dioctadec-11-enoyl-sn-glycerol 3-phosphate → CDP-1,2-dioctadec-11-enoylglycerol + Diphosphate in the cytosol. CDP-diacylglycerol synthetase (n-C18:1) (EC 2.7.7.41), encoded by cdsA [WP_004386133.1] or BN129_RS02675. MetaNetX MNXR68654.
- CDP-1,2-dioctadec-11-enoylglycerol + H2O → CMP + 2 H+ + 1,2-dioctadec-11-enoyl-sn-glycerol 3-phosphate in the cytosol. CDP-Diacylglycerol pyrophostatase (n-C18:1) (EC 3.6.1.26), encoded by BN129_RS20080 or WP_004388502.1. MetaNetX MNXR68495.
- CDP-1,2-dioctadec-11-enoylglycerol + Glycerol 3-phosphate → CMP + H+ + Phosphatidylglycerophosphate (dioctadec-11-enoyl, n-C18:1) in the cytosol. Phosphatidylglycerol synthase (n-C18:1) (EC 2.7.8.5), encoded by pgsA [WP_004387984.1] or BN129_RS13160. MetaNetX MNXR69699.
- H2O + Phosphatidylglycerophosphate (dioctadec-11-enoyl, n-C18:1) → Phosphatidylglycerol (dioctadec-11-enoyl, n-C18:1) + phosphate in the cytosol. phosphatidylglycerol phosphate phosphatase (n-C18:1) (EC 3.1.3.27), encoded by (BN129_RS04235 or pgpA [WP_004387751.1]) or (BN129_RS11775 or pgpB [WP_004387673.1]). MetaNetX MNXR69687.
- CDP-1,2-dioctadec-11-enoylglycerol + L-serine → CMP + H+ + phosphatidylserine (dioctadec-11-enoyl, n-C18:1) in the cytosol. Phosphatidylserine syntase (n-C18:1) (EC 2.7.8.8), encoded by BN129_RS16285. MetaNetX MNXR69818.
- H+ + phosphatidylserine (dioctadec-11-enoyl, n-C18:1) → CO2 + phosphatidylethanolamine (dioctadec-11-enoyl, n-C18:1) in the cytosol. Phosphatidylserine decarboxylase (n-C18:1) (EC 4.1.1.65), encoded by WP_004385282.1 or BN129_RS18055. MetaNetX MNXR69807.
- 1-octadec-11-enoyl-sn-glycerol 3-phosphate + H2O → Glycerol 3-phosphate + H+ + octadecenoate (n-C18:1) in the cytosol. Lysophospholipase L1 (2-acylglycerophosphotidate, n-C18:1) (EC 3.1.1.5), encoded by BN129_RS22575 or pldB [WP_004388406.1]. MetaNetX MNXR69337.
- fa4coa,Anteiso-C15:0 CoA Anteisopentadecanoyl-CoA + Glycerol 3-phosphate + H+ → 1-anteisopentadecanoyl-sn-glycerol 3-phosphate (12-methyl-tetradecanoyl, anteiso-C15) + CoA in the cytosol. anteisopentadecanoyl-glycerol-3-phosphate O-acyltransferase (EC 2.3.1.15), encoded by plsY [WP_004385594.1] or (BN129_RS17130 and unknown gene). MetaNetX MNXR28666.
- 1-anteisopentadecanoyl-sn-glycerol 3-phosphate (12-methyl-tetradecanoyl, anteiso-C15) + fa4coa,Anteiso-C15:0 CoA Anteisopentadecanoyl-CoA → CoA + H+ + 1,2-dianteisopentadecanoyl-sn-glycerol 3-phosphate (12-methyl-tetradecanoyl, anteiso-C15) in the cytosol. anteisopentadecanoyl-1-acylglycerol-3-phosphate O-acyltransferase (EC 2.3.1.51), encoded by WP_007852015.1 or BN129_RS17005. MetaNetX MNXR28675.
- CTP + H+ + 1,2-dianteisopentadecanoyl-sn-glycerol 3-phosphate (12-methyl-tetradecanoyl, anteiso-C15) → CDP-1,2-dianteisopentadecanoylglycerol (12-methyl-tetradecanoyl, anteiso-C15) + Diphosphate in the cytosol. anteisopentadecanoyl-phosphatidate cytidylyltransferase (EC 2.7.7.41), encoded by BN129_RS02675 or cdsA [WP_004386133.1]. MetaNetX MNXR80505.
- CDP-1,2-dianteisopentadecanoylglycerol (12-methyl-tetradecanoyl, anteiso-C15) + Glycerol 3-phosphate → CMP + H+ + Phosphatidylglycerophosphate (12-methyl-tetradecanoyl, anteiso-C15) in the cytosol. anteisopentadecanoyl-CDPdiacylglycerolsn-glycerol-3-phosphate 3-phosphatidyltransferase (EC 2.7.8.5), encoded by BN129_RS13160 or pgsA [WP_004387984.1]. MetaNetX MNXR28720.
- H2O + Phosphatidylglycerophosphate (12-methyl-tetradecanoyl, anteiso-C15) → Phosphatidylglycerol (12-methyl-tetradecanoyl, anteiso-C15) + phosphate in the cytosol. anteisopentadecanoyl-Phosphatidylglycerophosphate phosphohydrolase (EC 3.1.3.27), encoded by (BN129_RS04235 or pgpA [WP_004387751.1]) or (pgpB [WP_004387673.1] or BN129_RS11775). MetaNetX MNXR28726.
- CDP-1,2-dianteisopentadecanoylglycerol (12-methyl-tetradecanoyl, anteiso-C15) + L-serine → CMP + H+ + Phosphatidylserine (12-methyl-tetradecanoyl, anteiso-C15) in the cytosol. anteisopentadecanoyl-CDPdiacylglycerol-serine O-phosphatidyltransferase (EC 2.7.8.8), encoded by BN129_RS16285. MetaNetX MNXR28687.
- H+ + Phosphatidylserine (12-methyl-tetradecanoyl, anteiso-C15) → CO2 + Phosphatidylethanolamine (12-methyl-tetradecanoyl, anteiso-C15) in the cytosol. anteisopentadecanoyl-phosphatidylserine decarboxylase (EC 4.1.1.65), encoded by BN129_RS18055 or WP_004385282.1. MetaNetX MNXR28693.
- fa12coa,Anteiso-C17:0 CoA Anteisoheptadecanoyl-CoA + Glycerol 3-phosphate → 1-anteisoheptadecanoyl-sn-glycerol 3-phosphate (14-methyl-hexadecanoyl, anteiso-C17) + CoA in the cytosol. anteisoheptadecanoyl-glycerol-3-phosphate O-acyltransferase (EC 2.3.1.15), encoded by plsY [WP_004385594.1] or (BN129_RS17130 and unknown gene). MetaNetX MNXR28663.
- 1-anteisoheptadecanoyl-sn-glycerol 3-phosphate (14-methyl-hexadecanoyl, anteiso-C17) + fa12coa,Anteiso-C17:0 CoA Anteisoheptadecanoyl-CoA → CoA + 1,2-dianteisoheptadecanoyl-sn-glycerol 3-phosphate (14-methyl-hexadecanoyl, anteiso-C17) in the cytosol. anteisoheptadecanoyl-1-acylglycerol-3-phosphate O-acyltransferase (EC 2.3.1.51), encoded by WP_007852015.1 or BN129_RS17005. MetaNetX MNXR28671.
- CTP + H+ + 1,2-dianteisoheptadecanoyl-sn-glycerol 3-phosphate (14-methyl-hexadecanoyl, anteiso-C17) → CDP-1,2-dianteisoheptadecanoylglycerol (14-methyl-hexadecanoyl, anteiso-C17) + Diphosphate in the cytosol. anteisoheptadecanoyl-phosphatidate cytidylyltransferase (EC 2.7.7.41), encoded by cdsA [WP_004386133.1] or BN129_RS02675. MetaNetX MNXR80502.
- CDP-1,2-dianteisoheptadecanoylglycerol (14-methyl-hexadecanoyl, anteiso-C17) + Glycerol 3-phosphate → CMP + H+ + Phosphatidylglycerophosphate (14-methyl-hexadecanoyl, anteiso-C17) in the cytosol. anteisoheptadecanoyl-CDPdiacylglycerolsn-glycerol-3-phosphate 3-phosphatidyltransferase (EC 2.7.8.5), encoded by BN129_RS13160 or pgsA [WP_004387984.1]. MetaNetX MNXR28717.
- H2O + Phosphatidylglycerophosphate (14-methyl-hexadecanoyl, anteiso-C17) → Phosphatidylglycerol (14-methyl-hexadecanoyl, anteiso-C17) + phosphate in the cytosol. anteisoheptadecanoyl-Phosphatidylglycerophosphate phosphohydrolase (EC 3.1.3.27), encoded by (pgpA [WP_004387751.1] or BN129_RS04235) or (pgpB [WP_004387673.1] or BN129_RS11775). MetaNetX MNXR28723.
- CDP-1,2-dianteisoheptadecanoylglycerol (14-methyl-hexadecanoyl, anteiso-C17) + L-serine → CMP + H+ + Phosphatidylserine (14-methyl-hexadecanoyl, anteiso-C17) in the cytosol. anteisoheptadecanoyl-CDPdiacylglycerol-serine O-phosphatidyltransferase (EC 2.7.8.8), encoded by BN129_RS16285. MetaNetX MNXR28684.